AGORA2 Aggregatibacter aphrophilus W10433: genome-scale metabolic model of Aggregatibacter aphrophilus W10433 (version 2.01)
AGORA2 reconstructs the metabolism of human-associated microbes: drafts from KBase/ModelSEED refined with the DEMETER pipeline (Heinken et al. 2023, PMID 36658342).

The model has 1265 reactions, 1142 metabolites and 534 genes. Metabolites by compartment: cytosol 914, extracellular space 114, periplasm 114.

Subsystems (reactions, genes):
- Transport, periplasmatic: 234, 0
- Glycerophospholipid metabolism: 176, 20
- Exchange/demand reaction: 119, 102
- Fatty acid synthesis: 102, 7
- Nucleotide interconversion: 58, 30
- Cell wall biosynthesis: 35, 20
- Lipopolysaccharide biosynthesis: 30, 15
- Ubiquinone and other terpenoid-quinone biosynthesis: 24, 15
- Glycolysis/gluconeogenesis: 24, 21
- Methionine and cysteine metabolism: 21, 14
- Pyrimidine synthesis: 21, 16
- Valine, leucine, and isoleucine metabolism: 20, 13
- Folate metabolism: 20, 14
- Pyruvate metabolism: 19, 19
- Peptide metabolism: 18, 5
- Reactions with no subsystem: 18, 7
- Pentose phosphate pathway: 18, 17
- Citric acid cycle: 15, 15
- Terpenoid backbone biosynthesis: 15, 10
- Arginine and proline metabolism: 14, 13
- Glycine, serine, alanine, and threonine metabolism: 14, 13
- Starch and sucrose metabolism: 13, 8
- Pyrimidine catabolism: 13, 9
- Aminosugar metabolism: 12, 12
- Purine synthesis: 12, 11
- Vitamin B2 metabolism: 12, 13
- Vitamin B6 metabolism: 10, 5
- Vitamin B12 metabolism: 10, 4
- Histidine metabolism: 10, 9
- Phenylalanine metabolism: 10, 12
- NAD metabolism: 10, 7
- Tryptophan metabolism: 9, 7
- Purine catabolism: 8, 7
- CoA synthesis: 8, 5
- Alanine and aspartate metabolism: 8, 9
- Fructose and mannose metabolism: 8, 8
- Glutathione metabolism: 7, 8
- Heme synthesis: 7, 6
- Inositol phosphate metabolism: 6, 3
- Lysine metabolism: 6, 5
- Galactose metabolism: 6, 5
- Glyoxylate and dicarboxylate metabolism: 5, 7
- Glutamate metabolism: 5, 4
- Thiamine metabolism: 5, 3
- Sulfur metabolism: 5, 8
- Propanoate metabolism: 4, 7
- Nucleotide salvage pathway: 4, 5
- Cholesterol metabolism: 4, 3
- Biotin metabolism: 3, 4
- Tetrahydrobiopterin metabolism: 3, 2
- Tyrosine metabolism: 3, 6
- Fatty acid oxidation: 2, 2
- Nucleotide sugar metabolism: 2, 1
- Urea cycle: 2, 1
- tRNA Charging: 2, 2
- Unassigned: 2, 4
- Others: 2, 2
- Plant polysaccharide degradation: 2, 0
- ROS detoxification: 2, 3
- Benzoate degradation: 1, 1
- Pentose and glucuronate interconversions: 1, 1
- Miscellaneous: 1, 1
- Nitrogen metabolism: 1, 0
- Oxidative phosphorylation: 1, 1
- Lipoate metabolism: 1, 1
- Selenoamino acid metabolism: 1, 2
- Drug metabolism: 1, 0